One subsystem of AGORA2 Streptococcus pneumoniae 4027 06, a genome-scale metabolic model of Streptococcus pneumoniae 4027 06, version 2.01: 18 reactions and 18 genes.

1. Methyltransferase, EC 2.1.1.-
   5 Methyltetrahydropteroyltri L glutamate + S-Adenosyl-L-homocysteine + H+ ⇌ S-Adenosyl-L-methionine + Tetrahydropteroyltri L glutamate  (cytosol)
   Genes: SPAR123_RS05990

2. S-adenosylhomocysteine nucleosidase reversible, EC 3.2.2.9
   S-Adenosyl-L-homocysteine + H2O ⇌ Adenine + S-Ribosyl-L-homocysteine  (cytosol)
   Genes: SPAR123_RS07885 and SPAR123_RS07885

3. S-ribosylhomocysteine cleavage enzyme, EC 4.4.1.21
   S-Ribosyl-L-homocysteine → 4,5-dihydroxy-2,3-pentanedione + L-homocysteine  (cytosol)
   Genes: SPAR123_RS04970

4. Cystathionine Beta-Synthase, EC 4.2.1.22
   L-homocysteine + L-serine → L-cystathionine + H2O  (cytosol)
   Genes: 760864.3.2141_5.peg

5. cystathionine b-lyase, EC 4.4.1.8
   L-cystathionine + H2O → L-homocysteine + Ammonium + Pyruvate  (cytosol)
   Genes: 760864.3.627_18.peg

6. 5 methyltetrahydropteroyltriglutamate homocysteine S methyltransferase, EC 2.1.1.14
   5 Methyltetrahydropteroyltri L glutamate + L-homocysteine → L-methionine + Tetrahydropteroyltri L glutamate  (cytosol)
   Genes: 760864.3.541_18.peg

7. Methionine Adenosyltransferase, EC 2.5.1.6
   ATP + H2O + L-methionine → S-Adenosyl-L-methionine + phosphate + Diphosphate  (cytosol)
   Genes: SPAR123_RS06760

8. L-methionine-S-oxide reductase, reversible, EC 1.8.4.13, 1.8.4.14
   L-Methionine Sulfoxide + Reduced thioredoxin ⇌ H2O + L-methionine + Oxidized thioredoxin  (cytosol)
   Genes: SPAR123_RS09385 or SPAR123_RS06305

9. cysteine synthase (Thiosulfate), EC 2.5.1.47
   O-Acetyl-L-serine + Reduced thioredoxin + thiosulfate(2-) ⇌ Acetate + L-cysteine + H+ + Sulfite + Oxidized thioredoxin  (cytosol)
   Genes: SPAR123_RS13735

10. Cysteine Desulfhydrase, EC 4.4.1.1
   L-cysteine + H2O → Hydrogen sulfide + Ammonium + Pyruvate  (cytosol)
   Genes: SPAR123_RS06370

11. O-acetylhomoserine (thiol)-lyase, EC 2.5.1.49
   O-Acetyl-L-homoserine + Hydrogen sulfide → Acetate + H+ + L-homocysteine  (cytosol)
   Genes: 760864.3.1151.peg

12. cysteine synthase, EC 2.5.1.47
   O-Acetyl-L-serine + Hydrogen sulfide → Acetate + L-cysteine + H+  (cytosol)
   Genes: 760864.3.2141_5.peg

13. O-Acetyl-L-homoserine succinate-lyase (adding cysteine), EC 2.5.1.48
   O-Acetyl-L-homoserine + L-cysteine → Acetate + L-cystathionine + H+  (cytosol)
   Genes: 760864.3.1436.peg

14. O-succinylhomoserine lyase reversible, EC 4.2.99.9
   L-cysteine + O-Succinyl-L-homoserine ⇌ L-cystathionine + H+ + Succinate  (cytosol)
   Genes: SPAR123_RS10135

15. O-succinylhomoserine lyase (elimination), reversible, EC 4.2.99.9
   H2O + O-Succinyl-L-homoserine ⇌ 2-Oxobutanoate + H+ + Ammonium + Succinate  (cytosol)
   Genes: SPAR123_RS10135

16. homoserine O-succinyltransferase, EC 2.3.1.46
   L-homoserine + Succinyl-CoA → CoA + O-Succinyl-L-homoserine  (cytosol)
   Genes: 760864.3.1492.peg

17. Serine acetyltransferase (EC 2.3.1.30)
   Acetyl-CoA + L-serine → O-Acetyl-L-serine + CoA  (cytosol)
   Genes: 760864.3.2021_3.peg or 760864.3.544_1.peg

18. L-Serine Ammonia-Lyase Ec:4.3.1.17
   L-serine → Ammonium + Pyruvate  (cytosol)
   Genes: unknown gene and SPAR123_RS03995

Genes: SPAR123_RS05990, SPAR123_RS07885, 760864.3.1151.peg, SPAR123_RS06370, 760864.3.2141_5.peg, SPAR123_RS13735, 760864.3.627_18.peg, 760864.3.1492.peg, SPAR123_RS06760, 760864.3.1436.peg, SPAR123_RS09385, SPAR123_RS06305, 760864.3.541_18.peg, SPAR123_RS04970, 760864.3.2021_3.peg, 760864.3.544_1.peg, SPAR123_RS10135, SPAR123_RS03995

Subsystem: Methionine and cysteine metabolism